A KEGG organism pathway
Organism: Rhizobium sp. AB2/73 (Prokaryotes > Bacteria > Alphaproteobacteria > Rhizobium)
Projected from a reference pathway through KEGG orthologs, so not all of it need apply to this organism.

Interactions and regulation (reference wiring, genes placed by orthology):
  I8E17_25375 [raiI] is linked to I8E17_25370 [raiR] via N-Hexanoyl-L-homoserine lactone/N-Heptanoylhomoserine lactone/N-Octanoyl-L-homoserine lactone.
  I8E17_25370 [raiR] induces expression of I8E17_25375 [raiI].

Genes:
  hfq (I8E17_07130): (GenBank) RNA chaperone Hfq [K03666]
  I8E17_02900: 3-deoxy-7-phosphoheptulonate synthase [K01626; EC 2.5.1.54]
  I8E17_08635: 3-deoxy-7-phosphoheptulonate synthase class II [K01626; EC 2.5.1.54]
  I8E17_09320: PhzF family phenazine biosynthesis protein [K06998; EC 5.3.3.17]
  I8E17_12740: PhzF family phenazine biosynthesis protein [K06998; EC 5.3.3.17]
  I8E17_24510: response regulator transcription factor [K07667]
  I8E17_16105: LuxR family transcriptional regulator [K07782]
  trbB (I8E17_06515): (GenBank) P-type conjugative transfer ATPase TrbB [K20527; EC 7.4.2.8]
  trbB (I8E17_19115): (GenBank) P-type conjugative transfer ATPase TrbB [K20527; EC 7.4.2.8]
  I8E17_06510: TrbC/VIRB2 family protein [K20528]
  I8E17_19120: TrbC/VirB2 family protein [K20528]
  I8E17_06505: VirB3 family type IV secretion system protein [K20529]
  I8E17_19125: VirB3 family type IV secretion system protein [K20529]
  I8E17_06500: conjugal transfer protein TrbE [K20530; EC 7.4.2.8]
  I8E17_19130: conjugal transfer protein TrbE [K20530; EC 7.4.2.8]
  trbJ (I8E17_06495): (GenBank) P-type conjugative transfer protein TrbJ [K20266]
  trbJ (I8E17_19135): (GenBank) P-type conjugative transfer protein TrbJ [K20266]
  trbL (I8E17_06485): (GenBank) P-type conjugative transfer protein TrbL [K07344]
  trbL (I8E17_19145): (GenBank) P-type conjugative transfer protein TrbL [K07344]
  I8E17_06480: conjugal transfer protein TrbF [K20531]
  I8E17_19150: conjugal transfer protein TrbF [K20531]
  trbG (I8E17_06475): (GenBank) P-type conjugative transfer protein TrbG [K20532]
  trbG (I8E17_19155): (GenBank) P-type conjugative transfer protein TrbG [K20532]
  I8E17_06470: TrbI/VirB10 family protein [K20533]
  I8E17_19160: TrbI/VirB10 family protein [K20533]
  I8E17_25375: GNAT family N-acetyltransferase [K20249; EC 2.3.1.184]
  I8E17_25370: LuxR family transcriptional regulator [K25873]
  I8E17_31170: DeoR/GlpR transcriptional regulator [K20271]
  I8E17_10065: ABC transporter substrate-binding protein [K02055]
  I8E17_13560: ABC transporter substrate-binding protein [K02055]
  I8E17_17865: ABC transporter substrate-binding protein [K02055]
  I8E17_23165: extracellular solute-binding protein [K02055]
  I8E17_25480: extracellular solute-binding protein [K02055]
  I8E17_25505: extracellular solute-binding protein [K02055]
  I8E17_25595: extracellular solute-binding protein [K02055]
  I8E17_29285: ABC transporter substrate-binding protein [K02055]
  I8E17_30325: ABC transporter substrate-binding protein [K02055]
  I8E17_31615: extracellular solute-binding protein [K02055]
  I8E17_10075: ABC transporter permease [K02053]
  I8E17_13575: ABC transporter permease [K02053]
  I8E17_17855: ABC transporter permease [K02053]
  I8E17_23175: ABC transporter permease [K02053]
  I8E17_25520: ABC transporter permease [K02053]
  I8E17_29275: ABC transporter permease [K02053]
  I8E17_30340: ABC transporter permease [K02053]
  I8E17_31600: ABC transporter permease [K02053]
  I8E17_10070: ABC transporter permease subunit [K02054]
  I8E17_13570: ABC transporter permease [K02054]
  I8E17_17860: ABC transporter permease [K02054]
  I8E17_23170: ABC transporter permease [K02054]
  I8E17_25525: ABC transporter permease [K02054]
  I8E17_29280: ABC transporter permease [K02054]
  I8E17_30335: ABC transporter permease [K02054]
  I8E17_31605: ABC transporter permease [K02054]
  I8E17_10080: ABC transporter ATP-binding protein [K02052]
  I8E17_13565: ABC transporter ATP-binding protein [K02052]
  I8E17_17850: ABC transporter ATP-binding protein [K02052]
  I8E17_23160: ABC transporter ATP-binding protein [K02052]
  I8E17_29270: ABC transporter ATP-binding protein [K02052]
  I8E17_30330: ABC transporter ATP-binding protein [K02052]
  I8E17_31610: ABC transporter ATP-binding protein [K02052]
  I8E17_01115: ABC transporter substrate-binding protein [K01999]
  I8E17_08210: ABC transporter substrate-binding protein [K01999]
  I8E17_11845: branched-chain amino acid ABC transporter substrate-binding protein [K01999]
  I8E17_20170: ABC transporter substrate-binding protein [K01999]
  I8E17_21425: branched-chain amino acid ABC transporter substrate-binding protein [K01999]
  I8E17_24235: ABC transporter substrate-binding protein [K01999]
  I8E17_33170: transporter substrate-binding domain-containing protein [K01999]
  I8E17_01130: branched-chain amino acid ABC transporter permease [K01997]
  I8E17_04340: branched-chain amino acid ABC transporter permease [K01997]
  I8E17_11870: branched-chain amino acid ABC transporter permease [K01997]
  I8E17_20175: branched-chain amino acid ABC transporter permease [K01997]
  I8E17_24195: branched-chain amino acid ABC transporter permease [K01997]
  I8E17_31990: branched-chain amino acid ABC transporter permease [K01997]
  I8E17_33360: branched-chain amino acid ABC transporter permease [K01997]
  I8E17_01135: branched-chain amino acid ABC transporter permease [K01998]
  livM (I8E17_11865): (GenBank) high-affinity branched-chain amino acid ABC transporter permease LivM [K01998]
  I8E17_20180: branched-chain amino acid ABC transporter permease [K01998]
  I8E17_24190: branched-chain amino acid ABC transporter permease [K01998]
  I8E17_01120: ABC transporter ATP-binding protein [K01995]
  I8E17_11860: ABC transporter ATP-binding protein [K01995]
  I8E17_20185: ABC transporter ATP-binding protein [K01995]
  I8E17_24205: ABC transporter ATP-binding protein [K01995]
  I8E17_01125: ABC transporter ATP-binding protein [K01996]
  I8E17_11855: ABC transporter ATP-binding protein [K01996]
  I8E17_20190: ABC transporter ATP-binding protein [K01996]
  I8E17_24200: ABC transporter ATP-binding protein [K01996]
  I8E17_32000: ABC transporter ATP-binding protein [K01996]
  I8E17_33355: ATP-binding cassette domain-containing protein [K01996]
  I8E17_18260: N-acyl homoserine lactonase family protein [K13075; EC 3.1.1.81]
  I8E17_00545: long-chain fatty acid--CoA ligase [K01897; EC 6.2.1.3]
  I8E17_08970: transcriptional repressor [K09823]
  ribD (I8E17_04530): (GenBank) bifunctional diaminohydroxyphosphoribosylaminopyrimidine deaminase/5-amino-6-(5-phosphoribosylamino)uracil reductase RibD [K11752; EC 3.5.4.26, 1.1.1.193]
  I8E17_10985: peptide ABC transporter substrate-binding protein [K15580]
  I8E17_10990: ABC transporter permease subunit [K15581]
  I8E17_10995: ABC transporter permease subunit [K15582]
  I8E17_11000: ABC transporter ATP-binding protein [K15583]
  I8E17_11005: ATP-binding cassette domain-containing protein [K10823]
  I8E17_07360: ABC transporter substrate-binding protein [K02035]
  I8E17_16165: ABC transporter substrate-binding protein [K02035]
  I8E17_18475: ABC transporter substrate-binding protein [K02035]
  I8E17_20260: ABC transporter substrate-binding protein [K02035]
  I8E17_21280: peptide ABC transporter substrate-binding protein [K02035]
  I8E17_21350: ABC transporter substrate-binding protein [K02035]
  I8E17_21575: ABC transporter substrate-binding protein [K02035]
  I8E17_21965: ABC transporter substrate-binding protein [K02035]
  I8E17_22300: ABC transporter substrate-binding protein [K02035]
  I8E17_22360: ABC transporter substrate-binding protein [K02035]
  I8E17_22640: ABC transporter substrate-binding protein [K02035]
  I8E17_22715: ABC transporter substrate-binding protein [K02035]
  I8E17_22745: ABC transporter substrate-binding protein [K02035]
  I8E17_24425: ABC transporter substrate-binding protein [K02035]
  I8E17_24800: ABC transporter substrate-binding protein [K02035]
  I8E17_24915: ABC transporter substrate-binding protein [K02035]
  I8E17_27905: ABC transporter substrate-binding protein [K02035]
  I8E17_28655: ABC transporter substrate-binding protein [K02035]
  I8E17_29015: TIGR04028 family ABC transporter substrate-binding protein [K02035]
  I8E17_30695: ABC transporter substrate-binding protein [K02035]
  I8E17_31175: ABC transporter substrate-binding protein [K02035]
  I8E17_31555: polyamine ABC transporter substrate-binding protein [K02035]
  I8E17_32185: ABC transporter substrate-binding protein [K02035]
  I8E17_16160: ABC transporter permease [K02033]
  I8E17_18470: ABC transporter permease [K02033]
  I8E17_20265: ABC transporter permease [K02033]
  I8E17_21275: ABC transporter permease [K02033]
  I8E17_21365: ABC transporter permease [K02033]
  I8E17_21570: ABC transporter permease [K02033]
  I8E17_21970: ABC transporter permease [K02033]
  I8E17_22295: ABC transporter permease [K02033]
  I8E17_22365: ABC transporter permease [K02033]
  I8E17_22645: ABC transporter permease [K02033]
  I8E17_22740: ABC transporter permease [K02033]
  I8E17_24420: ABC transporter permease [K02033]
  I8E17_24805: ABC transporter permease [K02033]
  I8E17_24940: ABC transporter permease [K02033]
  I8E17_27910: ABC transporter permease [K02033]
  I8E17_28640: ABC transporter permease [K02033]
  I8E17_29010: ABC transporter permease [K02033]
  I8E17_30690: ABC transporter permease [K02033]
  I8E17_31190: ABC transporter permease [K02033]
  I8E17_31635: ABC transporter permease [K02033]
  I8E17_32190: ABC transporter permease [K02033]
  I8E17_33220: ABC transporter permease [K02033]
  I8E17_33320: ABC transporter permease [K02033]
  I8E17_16155: ABC transporter permease [K02034]
  I8E17_18465: ABC transporter permease [K02034]
  I8E17_20270: ABC transporter permease [K02034]
  I8E17_21270: ABC transporter permease [K02034]
  I8E17_21360: ABC transporter permease [K02034]
  I8E17_21565: ABC transporter permease [K02034]
  I8E17_21975: ABC transporter permease [K02034]
  I8E17_22290: ABC transporter permease [K02034]
  I8E17_22370: ABC transporter permease [K02034]
  I8E17_22650: ABC transporter permease [K02034]
  I8E17_22735: ABC transporter permease [K02034]
  I8E17_24415: ABC transporter permease [K02034]
  I8E17_24810: ABC transporter permease [K02034]
  I8E17_24935: ABC transporter permease [K02034]
  I8E17_27915: ABC transporter permease [K02034]
  I8E17_28635: ABC transporter permease [K02034]
  I8E17_29005: ABC transporter permease [K02034]
  I8E17_30685: ABC transporter permease [K02034]
  I8E17_31195: ABC transporter permease [K02034]
  I8E17_31640: ABC transporter permease [K02034]
  I8E17_32195: ABC transporter permease [K02034]
  I8E17_33215: ABC transporter permease [K02034]
  I8E17_16150: ABC transporter ATP-binding protein [K02031]
  I8E17_20255: ABC transporter ATP-binding protein [K02031]
  I8E17_21300: ABC transporter ATP-binding protein [K02031]
  I8E17_21355: ABC transporter ATP-binding protein [K02031]
  I8E17_21550: ABC transporter ATP-binding protein [K02031]
  I8E17_21980: ABC transporter ATP-binding protein [K02031]
  I8E17_22285: ABC transporter ATP-binding protein [K02031]
  I8E17_22375: ABC transporter ATP-binding protein [K02031]
  I8E17_22660: ABC transporter ATP-binding protein [K02031]
  I8E17_22730: ABC transporter ATP-binding protein [K02031]
  I8E17_24410: ABC transporter ATP-binding protein [K02031]
  I8E17_24795: ABC transporter ATP-binding protein [K02031]
  I8E17_24930: ABC transporter ATP-binding protein [K02031]
  I8E17_27920: ABC transporter ATP-binding protein [K02031]
  I8E17_28650: ABC transporter ATP-binding protein [K02031]
  I8E17_29000: ABC transporter ATP-binding protein [K02031]
  I8E17_30660: ABC transporter ATP-binding protein [K02031]
  I8E17_31180: ABC transporter ATP-binding protein [K02031]
  I8E17_31645: ABC transporter ATP-binding protein [K02031]
  I8E17_32200: ABC transporter ATP-binding protein [K02031]
  I8E17_33210: ABC transporter ATP-binding protein [K02031]
  I8E17_16145: ABC transporter ATP-binding protein [K02032]
  I8E17_22380: ABC transporter ATP-binding protein [K02032]
  I8E17_22665: ABC transporter ATP-binding protein [K02032]
  I8E17_31185: ATP-binding cassette domain-containing protein [K02032]
  yidC (I8E17_00390): (GenBank) membrane protein insertase YidC [K03217]
  secD (I8E17_01165): (GenBank) protein translocase subunit SecD [K12257]
  secDF (I8E17_06200): (GenBank) protein translocase subunit SecDF [K12257]
  secE (I8E17_05510): (GenBank) preprotein translocase subunit SecE [K03073]
  secG (I8E17_07780): (GenBank) preprotein translocase subunit SecG [K03075]
  secY (I8E17_05680): (GenBank) preprotein translocase subunit SecY [K03076]
  yajC (I8E17_06195): (GenBank) preprotein translocase subunit YajC [K03210]
  secA (I8E17_14225): (GenBank) preprotein translocase subunit SecA [K03070; EC 7.4.2.8]
  ftsY (I8E17_15175): (GenBank) signal recognition particle-docking protein FtsY [K03110]
  secB (I8E17_16990): (GenBank) protein-export chaperone SecB [K03071]
  ffh (I8E17_15205): (GenBank) signal recognition particle protein [K03106; EC 3.6.5.4]
  I8E17_13355: alkaline phosphatase family protein [K01114; EC 3.1.4.3]

The pathway described above: Quorum sensing - Rhizobium sp. AB2/73
KEGG pathway rhib02024
Class: Cellular Processes > Cellular community - prokaryotes
